Tryptophan metabolism in Xylella fastidiosa (strain 9a5c)
Subsystem of Path2Models BMID000000141977, a genome-scale metabolic model of Xylella fastidiosa (strain 9a5c). It holds 2 reactions and 2 genes.
The model assigns no subsystems; reactions are grouped by the KEGG pathway of their KEGG reaction, so a group may be only a fragment of its pathway. Arrows are two-way because the pipeline did not curate directions.

1. 2-oxoadipate dehydrogenase complex, EC 1.2.1.52, 1.2.4.2, 1.8.1.4, 2.3.1.61
   CoA + 2-oxoadipate(2-) + NAD(+) <-> NADH(2-) + CO(2) + glutaryl-CoA(5-)  (intracellular)
   Genes: XF1550

2. R02670, EC 1.11.1.21, 1.11.1.6
   2 H(+) + 2 hydrogen peroxide + 2 superoxide + Cinnavalininate <-> 2 3-hydroxyanthranilate + 4 dioxygen  (intracellular)
   Genes: XF2232